Phenylalanine, tyrosine and tryptophan biosynthesis in Sutterella wadsworthensis
Subsystem of Sutterella_wadsworthensis_2_1_59BFAA_SEED_model (LuisSoares/MMinte), a genome-scale metabolic model of Sutterella wadsworthensis. It holds 10 reactions and 12 genes.
The model file names no subsystems; reactions are grouped by the subsystem or pathway that their identifiers have in BiGG, VMH, KEGG or MetaCyc, so a group may be only a fragment of its pathway.

1. 1S 2R 1 C indol 3 ylglycerol 3 phosphate D glyceraldehyde 3 phosphate lyase, EC 4.1.2.8, 4.2.1.20
   Indoleglycerol phosphate ⇌ Glyceraldehyde3-phosphate + indol  (cytosol_0)
   Genes: (fig|742823.3.peg.964 and (fig|742823.3.peg.963 or RefSeq.742823.3.ADMG01000027.CDS.6035.7270.fwd)) or fig|742823.3.peg.773

2. L serine hydro lyase adding indole L tryptophan forming, EC 4.2.1.122, 4.2.1.20
   L-Serine + indol → H2O + L-Tryptophan  (cytosol_0)
   Genes: (fig|742823.3.peg.964 and (fig|742823.3.peg.963 or RefSeq.742823.3.ADMG01000027.CDS.6035.7270.fwd)) or fig|742823.3.peg.773

3. 2 Dehydro 3 deoxy D arabino heptonate 7 phosphate phosphate lyase cyclyzing, EC 4.2.3.4
   DAHP → Phosphate + 5-Dehydroquinate  (cytosol_0)
   Genes: RefSeq.742823.3.ADMG01000040.CDS.8693.8980.fwd

4. 3-Dehydroquinate hydro-lyase, EC 4.2.1.10
   5-Dehydroquinate → H2O + 3-Dehydroshikimate  (cytosol_0)
   Genes: fig|742823.3.peg.2119 or fig|742823.3.peg.1865

5. prephenate hydro lyase decarboxylating phenylpyruvate forming, EC 4.2.1.51, 4.2.1.91
   H+ + Prephenate ⇌ H2O + CO2 + Phenylpyruvate  (cytosol_0)
   Genes: fig|742823.3.peg.2116 or fig|742823.3.peg.2330

6. N 5 Phospho D ribosylanthranilate pyrophosphate phosphoribosyl transferase, EC 2.4.2.18
   Anthranilate + PRPP → PPi + H+ + N-5-phosphoribosyl-anthranilate  (cytosol_0)
   Genes: fig|742823.3.peg.961

7. N-(5-Phospho-beta-D-ribosyl)anthranilate ketol-isomerase, EC 5.3.1.24
   N-5-phosphoribosyl-anthranilate ⇌ 1-(2-carboxyphenylamino)-1-deoxyribulose 5-phosphate  (cytosol_0)
   Genes: fig|742823.3.peg.962

8. L arogenate hydro lyase decarboxylating L phenylalanine forming, EC 4.2.1.51, 4.2.1.91
   H+ + Pretyrosine → H2O + CO2 + L-Phenylalanine  (cytosol_0)
   Genes: fig|742823.3.peg.2116

9. Phosphoenolpyruvate 3 phosphoshikimate 5 O 1 carboxyvinyl transferase, EC 2.5.1.19
   Phosphoenolpyruvate + 3-phosphoshikimate ⇌ Phosphate + 5-O--1-Carboxyvinyl-3-phosphoshikimate  (cytosol_0)
   Genes: fig|742823.3.peg.1864

10. Chorismate pyruvatemutase, EC 5.4.99.5
   Prephenate → Chorismate  (cytosol_0)
   Genes: unknown gene

Genes: fig|742823.3.peg.964, fig|742823.3.peg.963, RefSeq.742823.3.ADMG01000027.CDS.6035.7270.fwd, fig|742823.3.peg.773, RefSeq.742823.3.ADMG01000040.CDS.8693.8980.fwd, fig|742823.3.peg.2116, fig|742823.3.peg.2330, fig|742823.3.peg.962, fig|742823.3.peg.961, fig|742823.3.peg.1864, fig|742823.3.peg.2119, fig|742823.3.peg.1865